Lactobacillus delbrueckii subsp. lactis strain KCCM 34717 (Tjmoutinho/Lactobacillus): Reactions with no subsystem (part 1 of 2)
Organism: Lactobacillus delbrueckii subsp. lactis
268 reactions and 188 genes.

1. N-Acyl-L-aspartate amidohydrolase (rxn00390_c), EC 3.5.1.15
   H2O + N-Acyl-L-aspartate <=> L-Aspartate + Carboxylic acid  (cytosol)
   Genes: 29397_._15_._peg_._1518

2. aminopeptidase (rxn12637_c), EC 3.4.13.18
   H2O + gly-asp-L <=> Glycine + L-Aspartate  (cytosol)
   Genes: 29397_._15_._peg_._1259 or 29397_._15_._peg_._377

3. Gly-Phe aminopeptidase (rxn12846_c), EC 3.4.11.2
   H2O + Gly-Phe <=> Glycine + L-Phenylalanine  (cytosol)
   Genes: 29397_._15_._peg_._1259 or 29397_._15_._peg_._377

4. aminopeptidase (rxn12641_c), EC 3.4.13.18
   H2O + L-alanylglycine <=> Glycine + L-Alanine  (cytosol)
   Genes: 29397_._15_._peg_._1259 or 29397_._15_._peg_._377

5. Gly-Try aminopeptidase (rxn12847_c), EC 3.4.11.2
   H2O + Gly-Tyr <=> Glycine + L-Tyrosine  (cytosol)
   Genes: 29397_._15_._peg_._1259 or 29397_._15_._peg_._377

6. aminopeptidase (rxn12646_c), EC 3.4.13.18
   H2O + Gly-Gln <=> Glycine + L-Glutamine  (cytosol)
   Genes: 29397_._15_._peg_._1259 or 29397_._15_._peg_._377

7. Gly-Cys aminopeptidase (rxn12844_c), EC 3.4.11.2
   H2O + Gly-Cys <=> Glycine + L-Cysteine  (cytosol)
   Genes: 29397_._15_._peg_._1259 or 29397_._15_._peg_._377

8. methionyl aminopeptidase (rxn12634_c)
   H2O + gly-glu-L <=> L-Glutamate + Glycine  (cytosol)
   Genes: 29397_._15_._peg_._1259 or 29397_._15_._peg_._377

9. 10-Formyltetrahydrofolate:L-glutamate ligase (ADP-forming) (rxn01210_c), EC 6.3.2.12, 6.3.2.17
   ATP + L-Glutamate + 10-Formyltetrahydrofolate => ADP + Phosphate + H+ + 10-Formyl-THF-L-glutamate  (cytosol)
   Genes: (29397_._15_._peg_._1100 or 29397_._15_._peg_._866) and (29397_._15_._peg_._1100 or 29397_._15_._peg_._866)

10. methionyl aminopeptidase (rxn12640_c)
   H2O + ala-L-glu-L <=> L-Glutamate + L-Alanine  (cytosol)
   Genes: 29397_._15_._peg_._1259 or 29397_._15_._peg_._377

11. ATP:L-glutamate 1-phosphotransferase (rxn00181_c), EC 2.7.2.13
   ATP + L-Glutamate + H+ <=> ADP + L-Glutamyl 1-phosphate  (cytosol)
   Genes: 29397_._15_._peg_._1184

12. GramPositiveBiomass auto biomass (bio1)
   41.2914 ATP + 0.00793966 NAD + 0.00793966 NADP + 0.00793966 CoA + 0.00793966 FAD + 0.00793966 Pyridoxal phosphate + 0.00793966 S-Adenosyl-L-methionine + 0.261005 L-Glutamate + 0.00793966 Heme + 0.00793966 Mn2+ + 0.409331 Glycine + 0.00793966 Zn2+ + 0.267561 L-Alanine + 0.0424026 GTP + 0.323695 L-Lysine + 0.148326 L-Aspartate + 0.00793966 GSH + 0.00793966 Sulfate + 0.193398 L-Arginine + 0.0261242 CTP + 0.261005 L-Glutamine + 0.216753 L-Serine + 0.00793966 TPP + 0.00793966 Cu2+ + 0.113498 L-Methionine + 0.0282247 UTP + 0.00793966 Ca2+ + 0.0544956 L-Tryptophan + 0.176189 L-Phenylalanine + 41.257 H+ + 0.11104 L-Tyrosine + 0.056954 L-Cysteine + 0.00793966 Tetrahydrofolate + 0.00793966 Cl- + 0.34746 L-Leucine + 0.0136841 dATP + 0.00793966 Putrescine + 0.0819482 L-Histidine + 0.161028 L-Proline + 0.148326 L-Asparagine + 0.00793966 Co2+ + 0.307716 L-Valine + 0.186842 L-Threonine + 0.00793966 Calomide + 0.00793966 10-Formyltetrahydrofolate + 0.00793966 K+ + 0.00793966 Riboflavin + 0.0131896 dGTP + 0.00793966 Mg + 0.00793966 Spermidine + 0.270429 L-Isoleucine + 0.00793966 5-Methyltetrahydrofolate + 0.0131896 dCTP + 0.0136841 TTP + 0.00793966 Siroheme + 0.00180606 Bactoprenyl diphosphate + 0.00793966 Fe2+ + 0.00793966 fe3 + 0.00180606 tcam + 0.00793966 ACP + 0.00793966 2-Demethylmenaquinone 8 + 0.00793966 Menaquinone 8 + 0.00858713 phosphatidylethanolamine dioctadecanoyl + 0.00858713 Phosphatidylglycerol dioctadecanoyl + 0.00793966 Ubiquinone-8 + 0.00180606 Peptidoglycan polymer (n subunits) + 0.00180606 glycerol teichoic acid (n=45), linked, unsubstituted + 0.00180606 glycerol teichoic acid (n=45), linked, D-ala substituted + 0.00180606 glycerol teichoic acid (n=45), linked, glucose substituted + 0.00858713 Diisoheptadecanoylphosphatidylethanolamine + 0.00858713 Dianteisoheptadecanoylphosphatidylethanolamine + 0.00858713 Diisoheptadecanoylphosphatidylglycerol + 0.00858713 Dianteisoheptadecanoylphosphatidylglycerol + 0.00180606 Stearoyllipoteichoic acid (n=24), linked, unsubstituted + 0.00180606 Isoheptadecanoyllipoteichoic acid (n=24), linked, unsubstituted + 0.00180606 Anteisoheptadecanoyllipoteichoic acid (n=24), linked, unsubstituted + 0.00180606 Stearoyllipoteichoic acid (n=24), linked, glucose substituted + 0.00180606 Isoheptadecanoyllipoteichoic acid (n=24), linked, glucose substituted + 0.00180606 Anteisoheptadecanoyllipoteichoic acid (n=24), linked, glucose substituted + 0.00180606 Stearoyllipoteichoic acid (n=24), linked, N-acetyl-D-glucosamine + 0.00180606 Isoheptadecanoyllipoteichoic acid (n=24), linked, N-acetyl-D-glucosamine + 0.00180606 Anteisoheptadecanoyllipoteichoic acid (n=24), linked, N-acetyl-D-glucosamine + 0.00180606 Stearoyllipoteichoic acid (n=24), linked, D-alanine substituted + 0.00180606 Isoheptadecanoyllipoteichoic acid (n=24), linked, D-alanine substituted + 0.00180606 Anteisoheptadecanoyllipoteichoic acid (n=24), linked, D-alanine substituted + 0.00858713 Stearoylcardiolipin (B. subtilis) + 0.00858713 Isoheptadecanoylcardiolipin (B. subtilis) + 0.00858713 Anteisoheptadecanoylcardiolipin (B. subtilis) + Protein biosynthesis + DNA replication + RNA transcription => 45.354 H2O + 41.257 ADP + 41.2491 Phosphate + 0.184894 PPi + 0.00793966 Dimethylbenzimidazole + 0.00793966 Cobinamide + Biomass + 0.00793966 apo-ACP + 0.00722423 Peptidoglycan polymer (n-1 subunits)  (cytosol)

13. Peptidoglycan subunit synthesis (rxn10199_c)
   Undecaprenyl-diphospho-N-acetylmuramoyl--N-acetylglucosamine-L-ala-D-glu-meso-2-6-diaminopimeloyl-D-ala-D-ala + Peptidoglycan polymer (n-1 subunits) <=> Bactoprenyl diphosphate + Peptidoglycan polymer (n subunits)  (cytosol)
   Genes: 29397_._15_._peg_._310 or 29397_._15_._peg_._822

14. Teichoic acid (D-alanine substituted) export (rxn10196_c), EC 3.6.3.40
   Prenol-45n teichoic acid-alanine substituted + Peptidoglycan polymer (n-1 subunits) => H+ + Undecaprenylphosphate + glycerol teichoic acid (n=45), linked, D-ala substituted  (cytosol)

15. Teichoic acid (glucose substituted) export (rxn10195_c), EC 3.6.3.40
   Prenol-45n teichoic acid-glucose substituted + Peptidoglycan polymer (n-1 subunits) => H+ + Undecaprenylphosphate + glycerol teichoic acid (n=45), linked, glucose substituted  (cytosol)

16. Teichoic acid (unsubstituted) export (rxn10194_c), EC 3.6.3.40
   Prenol-45n teichoic acid + Peptidoglycan polymer (n-1 subunits) => H+ + Undecaprenylphosphate + glycerol teichoic acid (n=45), linked, unsubstituted  (cytosol)

17. methionyl aminopeptidase (rxn12644_c)
   H2O + ala-L-Thr-L <=> L-Alanine + L-Threonine  (cytosol)
   Genes: 29397_._15_._peg_._1259 or 29397_._15_._peg_._377

18. aminopeptidase (rxn12639_c), EC 3.4.13.18
   H2O + Ala-Gln <=> L-Alanine + L-Glutamine  (cytosol)
   Genes: 29397_._15_._peg_._1259 or 29397_._15_._peg_._377

19. aminopeptidase (rxn12633_c), EC 3.4.13.18
   H2O + ala-L-asp-L <=> L-Alanine + L-Aspartate  (cytosol)
   Genes: 29397_._15_._peg_._1259 or 29397_._15_._peg_._377

20. aminopeptidase (rxn12642_c), EC 3.4.13.18
   H2O + Ala-His <=> L-Alanine + L-Histidine  (cytosol)
   Genes: 29397_._15_._peg_._1259 or 29397_._15_._peg_._377

21. methionyl aminopeptidase (rxn12636_c)
   H2O + H+ + met-L-ala-L <=> L-Alanine + L-Methionine  (cytosol)
   Genes: 29397_._15_._peg_._1259 or 29397_._15_._peg_._377

22. aminopeptidase (rxn12635_c), EC 3.4.13.18
   H2O + Gly-Met <=> Glycine + L-Methionine  (cytosol)
   Genes: 29397_._15_._peg_._1259 or 29397_._15_._peg_._377

23. Gly-Leu aminopeptidase (rxn12845_c), EC 3.4.11.2
   H2O + Gly-Leu <=> Glycine + L-Leucine  (cytosol)
   Genes: 29397_._15_._peg_._1259 or 29397_._15_._peg_._377

24. Glycodeoxycholate amidohydrolase (rxn03094_c), EC 3.5.1.24
   H2O + Glycodeoxycholate <=> Glycine + Deoxycholate  (cytosol)
   Genes: 29397_._15_._peg_._1383 or 29397_._15_._peg_._1595

25. methionyl aminopeptidase (rxn12645_c)
   H2O + gly-asn-L <=> Glycine + L-Asparagine  (cytosol)
   Genes: 29397_._15_._peg_._1259 or 29397_._15_._peg_._377

26. Taurodeoxycholate amidohydrolase (rxn03095_c), EC 3.5.1.24
   H2O + Taurodeoxycholate <=> Taurine + Deoxycholate  (cytosol)
   Genes: 29397_._15_._peg_._1383 or 29397_._15_._peg_._1595

27. thiazole phosphate synthesis (rxn09310_c)
   ATP + L-Tyrosine + L-Cysteine + 1-deoxy-D-xylulose5-phosphate => H2O + CO2 + PPi + AMP + L-Alanine + 2 H+ + 4-Methyl-5--2-phosphoethyl-thiazole + 4-Hydroxy-benzylalcohol  (cytosol)
   Genes: 29397_._15_._peg_._1074

28. O-Succinyl-L-homoserine succinate-lyase (adding cysteine) (rxn01816_c), EC 2.5.1.48
   Succinate + H+ + Cystathionine <=> L-Cysteine + O-Succinyl-L-homoserine  (cytosol)
   Genes: 29397_._15_._peg_._373

29. O-Acylcarnitine acylhydrolase (rxn06062_c), EC 3.1.1.28
   H2O + O-Acylcarnitine <=> Carboxylic acid + H+ + Carnitine  (cytosol)
   Genes: 29397_._15_._peg_._1228

30. rxn07056 (rxn07056_c), EC 3.5.1.1, 3.5.1.12, 3.5.1.19
   H2O + Amide <=> NH3 + Carboxylic acid  (cytosol)
   Genes: 29397_._15_._peg_._899

31. isohexadecanoyl-lipoteichoic acid synthesis (n=24), linked, unsubstituted (rxn10297_c), EC 2.7.8.12
   24 CDPglycerol + Diglucosyl-1,2 diisohexadecanoylglycerol <=> 24 CMP + 24 H+ + Isohexadecanoyllipoteichoic acid (n=24), linked, unsubstituted  (cytosol)
   Genes: 29397_._15_._peg_._1394

32. isohexadecanoyl-lipoteichoic acid synthesis (n=24), unlinked, D-alanine substituted (rxn10324_c)
   24 ATP + 24 D-Alanine + Isohexadecanoyllipoteichoic acid (n=24), linked, unsubstituted => 24 PPi + 24 AMP + 48 H+ + Isohexadecanoyllipoteichoic acid (n=24), linked, D-alanine substituted  (cytosol)
   Genes: 29397_._15_._peg_._1963

33. isohexadecanoyl-lipoteichoic acid synthesis (n=24), linked, glucose substituted (rxn10306_c), EC 2.4.1.52
   24 UDP-glucose + Isohexadecanoyllipoteichoic acid (n=24), linked, unsubstituted <=> 24 UDP + Isohexadecanoyllipoteichoic acid (n=24), linked, glucose substituted  (cytosol)
   Genes: 29397_._15_._peg_._1391

34. (S,S)-Butane-2,3-diol:NAD+ oxidoreductase (rxn02632_c)
   NAD + (S,S)-2,3-Butanediol <=> NADH + H+ + (S)-Acetoin  (cytosol)
   Genes: 29397_._15_._peg_._528

35. [Acyl-carrier-protein] acetyltransferase (rxn05457_c)
   CoA + Myristoyl-ACP <=> Myristoyl-CoA + ACP  (cytosol)
   Genes: 29397_._15_._peg_._929

36. stearyl-ACP:[acyl-carrier-protein] transferase (rxn05459_c), EC 2.3.1.3
   CoA + H+ + Octodecanoyl-ACP <=> strcoa + ACP  (cytosol)
   Genes: 29397_._15_._peg_._929

37. 13-methyl-tetra-decanoyl-ACP:[acyl-carrier-protein] transferase (rxn05453_c), EC 2.3.1.0
   CoA + 2 H+ + 13-methyl-tetra-decanoyl-ACP <=> fa3coa + ACP  (cytosol)
   Genes: 29397_._15_._peg_._929

38. 2-methylbutanoyl-CoA:[acyl-carrier-protein] transferase (rxn05358_c), EC 2.3.1.0
   2-Methylbutyryl-CoA + ACP <=> CoA + H+ + 2-methylbutyryl-ACP  (cytosol)
   Genes: 29397_._15_._peg_._929

39. 4-methyl-3-oxo-hexanoyl-ACP:malonyl-[acyl-carrier-protein] C-acyltransferase (decarboxylating) (rxn05359_c), EC 2.3.1.0
   Malonyl-acyl-carrierprotein- + 2-methylbutyryl-ACP => CO2 + ACP + 4-methyl-3-oxo-hexanoyl-ACP  (cytosol)
   Genes: 29397_._15_._peg_._927 and 29397_._15_._peg_._931

40. 2-methylpropionyl-CoA:[acyl-carrier-protein] transferase (rxn05408_c), EC 2.3.1.0
   Isobutyryl-CoA + ACP <=> CoA + H+ + isobutyryl-ACP  (cytosol)
   Genes: 29397_._15_._peg_._929

41. 2-methylpropionyl-ACP:malonyl-[acyl-carrier-protein] C-acyltransferase (decarboxylating) (rxn05409_c), EC 2.3.1.0
   Malonyl-acyl-carrierprotein- + isobutyryl-ACP => CO2 + ACP + 4-methyl-3-oxo-pentanoyl-ACP  (cytosol)
   Genes: 29397_._15_._peg_._927 and 29397_._15_._peg_._931

42. 14-methyl-hexa-decanoyl-ACP:[acyl-carrier-protein] transferase (rxn05452_c), EC 2.3.1.0
   CoA + 2 H+ + 14-methyl-hexa-decanoyl-ACP <=> fa12coa + ACP  (cytosol)
   Genes: 29397_._15_._peg_._929

43. anteisoheptadecanoyl-1-acylglycerol-3-phosphate O-acyltransferase (rxn10215_c), EC 2.3.1.51
   fa12coa + 1-anteisoheptadecanoyl-sn-glycerol 3-phosphate => CoA + H+ + 1,2-dianteisoheptadecanoyl-sn-glycerol 3-phosphate  (cytosol)

44. anteisoheptadecanoyl-phosphatidate cytidylyltransferase (rxn10221_c), EC 2.7.7.41
   CTP + 1,2-dianteisoheptadecanoyl-sn-glycerol 3-phosphate <=> PPi + H+ + CDP-1,2-dianteisoheptadecanoylglycerol  (cytosol)
   Genes: 29397_._15_._peg_._516

45. anteisoheptadecanoyl-CDPdiacylglycerol:sn-glycerol-3-phosphate 3-phosphatidyltransferase (rxn10260_c), EC 2.7.8.5
   Glycerol-3-phosphate + CDP-1,2-dianteisoheptadecanoylglycerol <=> CMP + Dianteisoheptadecanoylphosphatidylglycerophosphate  (cytosol)
   Genes: 29397_._15_._peg_._1218

46. anteisoheptadecanoyl-Phosphatidylglycerophosphate phosphohydrolase (rxn10266_c), EC 3.1.3.27
   H2O + Dianteisoheptadecanoylphosphatidylglycerophosphate => Phosphate + H+ + Dianteisoheptadecanoylphosphatidylglycerol  (cytosol)

47. anteisoheptadecanoyl-cardiolipin synthase (rxn10338_c)
   2 Dianteisoheptadecanoylphosphatidylglycerol => Glycerol + Anteisoheptadecanoylcardiolipin (B. subtilis)  (cytosol)

48. Glycerophosphodiester phosphodiesterase (Glycerophosphoglycerol) (rxn08669_c), EC 3.1.4.46
   H2O + Glycerophosphoglycerol <=> H+ + Glycerol-3-phosphate + Glycerol  (cytosol)
   Genes: 29397_._15_._peg_._2207 or 29397_._15_._peg_._2208 or 29397_._15_._peg_._2209 or 29397_._15_._peg_._2213

49. isopentadecanoyl-CDPdiacylglycerol:sn-glycerol-3-phosphate 3-phosphatidyltransferase (rxn10262_c), EC 2.7.8.5
   Glycerol-3-phosphate + CDP-1,2-diisopentadecanoylglycerol <=> CMP + Diisopentadecanoylphosphatidylglycerophosphate  (cytosol)
   Genes: 29397_._15_._peg_._1218

50. anteisopentadecanoyl-CDPdiacylglycerol:sn-glycerol-3-phosphate 3-phosphatidyltransferase (rxn10263_c), EC 2.7.8.5
   Glycerol-3-phosphate + CDP-1,2-dianteisopentadecanoylglycerol <=> CMP + Dianteisopentadecanoylphosphatidylglycerophosphate  (cytosol)
   Genes: 29397_._15_._peg_._1218

51. Phosphatidylglycerol synthase (n-C16:0) (rxn09111_c), EC 2.7.8.5
   Glycerol-3-phosphate + CDP-1,2-dihexadecanoylglycerol <=> CMP + Phosphatidylglycerophosphate dihexadecanoyl  (cytosol)
   Genes: 29397_._15_._peg_._1218

52. Phosphatidylglycerol synthase (n-C18:1) (rxn09114_c), EC 2.7.8.5
   Glycerol-3-phosphate + CDP-1,2-dioctadec-11-enoylglycerol <=> CMP + Phosphatidylglycerophosphate dioctadec-11-enoyl  (cytosol)
   Genes: 29397_._15_._peg_._1218

53. isohexadecanoyl-CDPdiacylglycerol:sn-glycerol-3-phosphate 3-phosphatidyltransferase (rxn10264_c), EC 2.7.8.5
   Glycerol-3-phosphate + CDP-1,2-diisohexadecanoylglycerol <=> CMP + Diisohexadecanoylphosphatidylglycerophosphate  (cytosol)
   Genes: 29397_._15_._peg_._1218

54. Phosphatidylglycerol synthase (n-C18:0) (rxn09113_c), EC 2.7.8.5
   Glycerol-3-phosphate + CDP-1,2-dioctadecanoylglycerol <=> CMP + Phosphatidylglycerophosphate dioctadecanoyl  (cytosol)
   Genes: 29397_._15_._peg_._1218

55. Phosphatidylglycerol synthase (n-C14:1) (rxn09110_c), EC 2.7.8.5
   Glycerol-3-phosphate + CDP-1,2-ditetradec-7-enoylglycerol <=> CMP + Phosphatidylglycerophosphate ditetradec-7-enoyl  (cytosol)
   Genes: 29397_._15_._peg_._1218

56. Phosphatidylglycerol synthase (n-C14:0) (rxn09109_c), EC 2.7.8.5
   Glycerol-3-phosphate + CDP-1,2-ditetradecanoylglycerol <=> CMP + Phosphatidylglycerophosphate ditetradecanoyl  (cytosol)
   Genes: 29397_._15_._peg_._1218

57. isoheptadecanoyl-CDPdiacylglycerol:sn-glycerol-3-phosphate 3-phosphatidyltransferase (rxn10259_c), EC 2.7.8.5
   Glycerol-3-phosphate + CDP-1,2-diisoheptadecanoylglycerol <=> CMP + Diisoheptadecanoylphosphatidylglycerophosphate  (cytosol)
   Genes: 29397_._15_._peg_._1218

58. isoheptadecanoyl-Phosphatidylglycerophosphate phosphohydrolase (rxn10265_c), EC 3.1.3.27
   H2O + Diisoheptadecanoylphosphatidylglycerophosphate => Phosphate + H+ + Diisoheptadecanoylphosphatidylglycerol  (cytosol)

59. isoheptadecanoyl-cardiolipin synthase (rxn10337_c)
   2 Diisoheptadecanoylphosphatidylglycerol => Glycerol + Isoheptadecanoylcardiolipin (B. subtilis)  (cytosol)

60. isotetradecanoyl-CDPdiacylglycerol:sn-glycerol-3-phosphate 3-phosphatidyltransferase (rxn10261_c), EC 2.7.8.5
   Glycerol-3-phosphate + CDP-1,2-diisotetradecanoylglycerol <=> CMP + Diisotetradecanoylphosphatidylglycerophosphate  (cytosol)
   Genes: 29397_._15_._peg_._1218

61. Phosphatidylglycerol synthase (n-C12:0) (rxn09108_c), EC 2.7.8.5
   Glycerol-3-phosphate + CDP-1,2-didodecanoylglycerol <=> CMP + Phosphatidylglycerophosphate didodecanoyl  (cytosol)
   Genes: 29397_._15_._peg_._1218

62. Phosphatidylglycerol synthase (n-C16:1) (rxn09112_c), EC 2.7.8.5
   Glycerol-3-phosphate + CDP-1,2-dihexadec-9-enoylglycerol <=> CMP + Phosphatidylglycerophosphate dihexadec-9-enoyl  (cytosol)
   Genes: 29397_._15_._peg_._1218

63. isoheptadecanoyl-glycerol-3-phosphate O-acyltransferase (rxn10205_c), EC 2.3.1.15
   Glycerol-3-phosphate + fa11coa => CoA + 1-isoheptadecanoyl-sn-glycerol 3-phosphate  (cytosol)

64. isoheptadecanoyl-1-acylglycerol-3-phosphate O-acyltransferase (rxn10214_c), EC 2.3.1.51
   fa11coa + 1-isoheptadecanoyl-sn-glycerol 3-phosphate => CoA + H+ + 1,2-diisoheptadecanoyl-sn-glycerol 3-phosphate  (cytosol)

65. isoheptadecanoyl-phosphatidate cytidylyltransferase (rxn10220_c), EC 2.7.7.41
   CTP + 1,2-diisoheptadecanoyl-sn-glycerol 3-phosphate <=> PPi + H+ + CDP-1,2-diisoheptadecanoylglycerol  (cytosol)
   Genes: 29397_._15_._peg_._516

66. isoheptadecanoyl-CDPdiacylglycerol-serine O-phosphatidyltransferase (rxn10226_c), EC 2.7.8.8
   L-Serine + CDP-1,2-diisoheptadecanoylglycerol => CMP + 2 H+ + Diisoheptadecanoylphosphatidylserine  (cytosol)

67. isoheptadecanoyl-phosphatidylserine decarboxylase (rxn10232_c), EC 4.1.1.65
   2 H+ + Diisoheptadecanoylphosphatidylserine => CO2 + Diisoheptadecanoylphosphatidylethanolamine  (cytosol)

68. isoheptadecanoyl-phosphatidic acid phosphatase (rxn10238_c), EC 3.1.3.4
   H2O + 1,2-diisoheptadecanoyl-sn-glycerol 3-phosphate => Phosphate + H+ + 1,2-Diisoheptadecanoyl-sn-glycerol  (cytosol)

69. isoheptadecanoyl-UDP-glucosyltransferase (monoglucosyl) (rxn10283_c)
   UDP-glucose + 1,2-Diisoheptadecanoyl-sn-glycerol => UDP + Monoglucosyl-1,2 diisoheptadecanoylglycerol  (cytosol)

70. isoheptadecanoyl-UDP-glucosyltransferase (diglucosyl) (rxn10274_c)
   UDP-glucose + Monoglucosyl-1,2 diisoheptadecanoylglycerol => UDP + Diglucosyl-1,2 diisoheptadecanoylglycerol  (cytosol)

71. isoheptadecanoyl-lipoteichoic acid synthesis (n=24), linked, unsubstituted (rxn10292_c), EC 2.7.8.12
   24 CDPglycerol + Diglucosyl-1,2 diisoheptadecanoylglycerol <=> 24 CMP + 24 H+ + Isoheptadecanoyllipoteichoic acid (n=24), linked, unsubstituted  (cytosol)
   Genes: 29397_._15_._peg_._1394

72. isoheptadecanoyl-lipoteichoic acid synthesis (n=24), linked, glucose substituted (rxn10301_c), EC 2.4.1.52
   24 UDP-glucose + Isoheptadecanoyllipoteichoic acid (n=24), linked, unsubstituted <=> 24 UDP + Isoheptadecanoyllipoteichoic acid (n=24), linked, glucose substituted  (cytosol)
   Genes: 29397_._15_._peg_._1391

73. isoheptadecanoyl-lipoteichoic acid synthesis (n=24), unlinked, D-alanine substituted (rxn10319_c)
   24 ATP + 24 D-Alanine + Isoheptadecanoyllipoteichoic acid (n=24), linked, unsubstituted => 24 PPi + 24 AMP + 48 H+ + Isoheptadecanoyllipoteichoic acid (n=24), linked, D-alanine substituted  (cytosol)
   Genes: 29397_._15_._peg_._1963

74. isoheptadecanoyl-lipoteichoic acid synthesis (n=24), linked, N-acetylglucosamine substituted (rxn10310_c), EC 2.7.8.-
   24 UDP-N-acetylglucosamine + Isoheptadecanoyllipoteichoic acid (n=24), linked, unsubstituted => 24 UDP + Isoheptadecanoyllipoteichoic acid (n=24), linked, N-acetyl-D-glucosamine  (cytosol)

75. anteisoheptadecanoyl-glycerol-3-phosphate O-acyltransferase (rxn10206_c), EC 2.3.1.15
   Glycerol-3-phosphate + fa12coa => CoA + 1-anteisoheptadecanoyl-sn-glycerol 3-phosphate  (cytosol)

76. Lysophospholipase L1 (2-acylglycerophosphotidate, n-C18:0) (periplasm) (rxn08801_c), EC 3.1.1.5
   H+ + Glycerol-3-phosphate + ocdca => H2O + 1-octadecanoyl-sn-glycerol 3-phosphate  (cytosol)

77. Phospholipase A2 (phosphatidate, n-C18:0) (periplasm) (rxn09149_c), EC 3.1.1.4
   2 H+ + ocdca + 1-octadecanoyl-sn-glycerol 3-phosphate => H2O + 1,2-dioctadecanoyl-sn-glycerol 3-phosphate  (cytosol)

78. CDP-diacylglycerol synthetase (n-C18:0) (rxn08311_c), EC 2.7.7.41
   CTP + 1,2-dioctadecanoyl-sn-glycerol 3-phosphate <=> PPi + H+ + CDP-1,2-dioctadecanoylglycerol  (cytosol)
   Genes: 29397_._15_._peg_._516

79. Phosphatidate phosphatase (n-C18:0) (rxn09067_c), EC 3.1.3.4
   H2O + 1,2-dioctadecanoyl-sn-glycerol 3-phosphate => Phosphate + H+ + 1,2-Diacyl-sn-glycerol dioctadecanoyl  (cytosol)

80. stearoyl-UDP-glucosyltransferase (monoglucosyl) (rxn10282_c)
   UDP-glucose + 1,2-Diacyl-sn-glycerol dioctadecanoyl => UDP + Monoglucosyl-1,2 distearoylglycerol  (cytosol)

81. stearoyl-UDP-glucosyltransferase (diglucosyl) (rxn10273_c)
   UDP-glucose + Monoglucosyl-1,2 distearoylglycerol => UDP + Diglucosyl-1,2 distearoylglycerol  (cytosol)

82. stearoyl-lipoteichoic acid synthesis (n=24), linked, unsubstituted (rxn10291_c), EC 2.7.8.12
   24 CDPglycerol + Diglucosyl-1,2 distearoylglycerol <=> 24 CMP + 24 H+ + Stearoyllipoteichoic acid (n=24), linked, unsubstituted  (cytosol)
   Genes: 29397_._15_._peg_._1394

83. stearoyl-lipoteichoic acid synthesis (n=24), linked, glucose substituted (rxn10300_c), EC 2.4.1.52
   24 UDP-glucose + Stearoyllipoteichoic acid (n=24), linked, unsubstituted <=> 24 UDP + Stearoyllipoteichoic acid (n=24), linked, glucose substituted  (cytosol)
   Genes: 29397_._15_._peg_._1391

84. stearoyl-lipoteichoic acid synthesis (n=24), unlinked, D-alanine substituted (rxn10318_c)
   24 ATP + 24 D-Alanine + Stearoyllipoteichoic acid (n=24), linked, unsubstituted => 24 PPi + 24 AMP + 48 H+ + Stearoyllipoteichoic acid (n=24), linked, D-alanine substituted  (cytosol)
   Genes: 29397_._15_._peg_._1963

85. stearoyl-lipoteichoic acid synthesis (n=24), linked, N-acetylglucosamine substituted (rxn10309_c), EC 2.7.8.-
   24 UDP-N-acetylglucosamine + Stearoyllipoteichoic acid (n=24), linked, unsubstituted => 24 UDP + Stearoyllipoteichoic acid (n=24), linked, N-acetyl-D-glucosamine  (cytosol)

86. anteisoheptadecanoyl-CDPdiacylglycerol-serine O-phosphatidyltransferase (rxn10227_c), EC 2.7.8.8
   L-Serine + CDP-1,2-dianteisoheptadecanoylglycerol => CMP + 2 H+ + Dianteisoheptadecanoylphosphatidylserine  (cytosol)

87. anteisoheptadecanoyl-phosphatidylserine decarboxylase (rxn10233_c), EC 4.1.1.65
   2 H+ + Dianteisoheptadecanoylphosphatidylserine => CO2 + Dianteisoheptadecanoylphosphatidylethanolamine  (cytosol)

88. anteisoheptadecanoyl-Diacylglycerol kinase (rxn10254_c), EC 2.7.1.107
   ADP + 1,2-dianteisoheptadecanoyl-sn-glycerol 3-phosphate => ATP + 1,2-Dianteisoheptadecanoyl-sn-glycerol  (cytosol)

89. anteisoheptadecanoyl-UDP-glucosyltransferase (monoglucosyl) (rxn10284_c)
   UDP-glucose + 1,2-Dianteisoheptadecanoyl-sn-glycerol => UDP + Monoglucosyl-1,2 dianteisoheptadecanoylglycerol  (cytosol)

90. anteisoheptadecanoyl-UDP-glucosyltransferase (diglucosyl) (rxn10275_c)
   UDP-glucose + Monoglucosyl-1,2 dianteisoheptadecanoylglycerol => UDP + Diglucosyl-1,2 dianteisoheptadecanoylglycerol  (cytosol)

91. anteisoheptadecanoyl-lipoteichoic acid synthesis (n=24), linked, unsubstituted (rxn10293_c), EC 2.7.8.12
   24 CDPglycerol + Diglucosyl-1,2 dianteisoheptadecanoylglycerol <=> 24 CMP + 24 H+ + Anteisoheptadecanoyllipoteichoic acid (n=24), linked, unsubstituted  (cytosol)
   Genes: 29397_._15_._peg_._1394

92. anteisoheptadecanoyl-lipoteichoic acid synthesis (n=24), linked, glucose substituted (rxn10302_c), EC 2.4.1.52
   24 UDP-glucose + Anteisoheptadecanoyllipoteichoic acid (n=24), linked, unsubstituted <=> 24 UDP + Anteisoheptadecanoyllipoteichoic acid (n=24), linked, glucose substituted  (cytosol)
   Genes: 29397_._15_._peg_._1391

93. anteisoheptadecanoyl-lipoteichoic acid synthesis (n=24), unlinked, D-alanine substituted (rxn10320_c)
   24 ATP + 24 D-Alanine + Anteisoheptadecanoyllipoteichoic acid (n=24), linked, unsubstituted => 24 PPi + 24 AMP + 48 H+ + Anteisoheptadecanoyllipoteichoic acid (n=24), linked, D-alanine substituted  (cytosol)
   Genes: 29397_._15_._peg_._1963

94. anteisoheptadecanoyl-lipoteichoic acid synthesis (n=24), linked, N-acetylglucosamine substituted (rxn10311_c), EC 2.7.8.-
   24 UDP-N-acetylglucosamine + Anteisoheptadecanoyllipoteichoic acid (n=24), linked, unsubstituted => 24 UDP + Anteisoheptadecanoyllipoteichoic acid (n=24), linked, N-acetyl-D-glucosamine  (cytosol)

95. 12-methyl-tetra-decanoyl-ACP:[acyl-carrier-protein] transferase (rxn05451_c), EC 2.3.1.0
   CoA + 2 H+ + 12-methyl-tetra-decanoyl-ACP <=> fa4coa + ACP  (cytosol)
   Genes: 29397_._15_._peg_._929

96. 12-methyl-tridecanoyl-ACP:[acyl-carrier-protein] transferase (rxn05455_c), EC 2.3.1.0
   CoA + 2 H+ + 12-methyl-tridecanoyl-ACP <=> fa1coa + ACP  (cytosol)
   Genes: 29397_._15_._peg_._929

97. 15-methyl-hexa-decanoyl-ACP:[acyl-carrier-protein] transferase (rxn05454_c), EC 2.3.1.0
   CoA + 2 H+ + 15-methyl-hexa-decanoyl-ACP <=> fa11coa + ACP  (cytosol)
   Genes: 29397_._15_._peg_._929

98. 14-methyl-pentadecanoyl-ACP:[acyl-carrier-protein] transferase (rxn05456_c), EC 2.3.1.0
   CoA + 2 H+ + 14-methyl-pentadecanoyl-ACP <=> fa6coa + ACP  (cytosol)
   Genes: 29397_._15_._peg_._929

99. 3-methylbutanoyl-CoA:[acyl-carrier-protein] transferase (rxn05383_c), EC 2.3.1.0
   Isovaleryl-CoA + ACP <=> CoA + H+ + isovaleryl-ACP  (cytosol)
   Genes: 29397_._15_._peg_._929

100. 3-methylbutanoyl-ACP:malonyl-[acyl-carrier-protein] C-acyltransferase (decarboxylating) (rxn05384_c), EC 2.3.1.0
   Malonyl-acyl-carrierprotein- + isovaleryl-ACP => CO2 + ACP + 5-methyl-3-oxo-hexanoyl-ACP  (cytosol)
   Genes: 29397_._15_._peg_._927 and 29397_._15_._peg_._931

101. 5-methyl-3-oxo-hexanoyl-ACP:NADP+ oxidoreductase (rxn05385_c), EC 1.1.1.0
   NADPH + H+ + 5-methyl-3-oxo-hexanoyl-ACP => NADP + 5-methyl-3-hydroxy-hexanoyl-ACP  (cytosol)

102. 5-methyl-3-hydroxy-hexanoyl-ACP hydro-lyase (rxn05386_c), EC 4.2.1.0
   5-methyl-3-hydroxy-hexanoyl-ACP => H2O + 5-methyl-trans-hex-2-enoyl-ACP  (cytosol)

103. 5-methyl-trans-hex-2-enoyl-ACP:NAD+ oxidoreductase (A-specific) (rxn05439_c), EC 1.3.1.0
   NADH + H+ + 5-methyl-trans-hex-2-enoyl-ACP => NAD + 5-methyl-hexanoyl-ACP  (cytosol)
   Genes: 29397_._15_._peg_._921

104. 5-methyl-hexanoyl-ACP:malonyl-[acyl-carrier-protein] C-acyltransferase (decarboxylating) (rxn05388_c), EC 2.3.1.0
   Malonyl-acyl-carrierprotein- + 5-methyl-hexanoyl-ACP => CO2 + ACP + 7-methyl-3-oxo-octanoyl-ACP  (cytosol)
   Genes: 29397_._15_._peg_._927 and 29397_._15_._peg_._931

105. 7-methyl-3-oxo-octanoyl-ACP:NADP+ oxidoreductase (rxn05389_c), EC 1.1.1.0
   NADPH + H+ + 7-methyl-3-oxo-octanoyl-ACP => NADP + 7-methyl-3-hydroxy-octanoyl-ACP  (cytosol)

106. 7-methyl-3-hydroxy-octanoyl-ACP hydro-lyase (rxn05390_c), EC 4.2.1.0
   7-methyl-3-hydroxy-octanoyl-ACP => H2O + 7-methyl-trans-oct-2-enoyl-ACP  (cytosol)

107. 7-methyl-trans-oct-2-enoyl-ACP:NAD+ oxidoreductase (A-specific) (rxn05440_c), EC 1.3.1.0
   NADH + H+ + 7-methyl-trans-oct-2-enoyl-ACP => NAD + 7-methyl-octanoyl-ACP  (cytosol)
   Genes: 29397_._15_._peg_._921

108. 7-methyl-octanoyl-ACP:malonyl-[acyl-carrier-protein] C-acyltransferase (decarboxylating) (rxn05392_c), EC 2.3.1.0
   Malonyl-acyl-carrierprotein- + 7-methyl-octanoyl-ACP => CO2 + ACP + 9-methyl-3-oxo-decanoyl-ACP  (cytosol)
   Genes: 29397_._15_._peg_._927 and 29397_._15_._peg_._931

109. 9-methyl-3-oxo-decanoyl-ACP:NADP+ oxidoreductase (rxn05393_c), EC 1.1.1.0
   NADPH + H+ + 9-methyl-3-oxo-decanoyl-ACP => NADP + 9-methyl-3-hydroxy-decanoyl-ACP  (cytosol)

110. 9-methyl-3-hydroxy-decanoyl-ACP hydro-lyase (rxn05394_c), EC 4.2.1.0
   9-methyl-3-hydroxy-decanoyl-ACP => H2O + 9-methyl-trans-dec-2-enoyl-ACP  (cytosol)

111. 9-methyl-trans-dec-2-enoyl-ACP:NAD+ oxidoreductase (A-specific) (rxn05441_c), EC 1.3.1.0
   NADH + H+ + 9-methyl-trans-dec-2-enoyl-ACP => NAD + 9-methyl-decanoyl-ACP  (cytosol)
   Genes: 29397_._15_._peg_._921

112. 9-methyl-decanoyl-ACP:malonyl-[acyl-carrier-protein] C-acyltransferase (decarboxylating) (rxn05396_c), EC 2.3.1.0
   Malonyl-acyl-carrierprotein- + 9-methyl-decanoyl-ACP => CO2 + ACP + 11-methyl-3-oxo-dodecanoyl-ACP  (cytosol)
   Genes: 29397_._15_._peg_._927 and 29397_._15_._peg_._931

113. 11-methyl-3-oxo-dodecanoyl-ACP:NADP+ oxidoreductase (rxn05397_c), EC 1.1.1.0
   NADPH + H+ + 11-methyl-3-oxo-dodecanoyl-ACP => NADP + 11-methyl-3-hydroxy-dodecanoyl-ACP  (cytosol)

114. 11-methyl-3-hydroxy-dodecanoyl-ACP hydro-lyase (rxn05398_c), EC 4.2.1.0
   11-methyl-3-hydroxy-dodecanoyl-ACP => H2O + 11-methyl-trans-dodec-2-enoyl-ACP  (cytosol)

115. 11-methyl-trans-dodec-2-enoyl-ACP:NAD+ oxidoreductase (A-specific) (rxn05442_c), EC 1.3.1.0
   NADH + H+ + 11-methyl-trans-dodec-2-enoyl-ACP => NAD + 11-methyl-dodecanoyl-ACP  (cytosol)
   Genes: 29397_._15_._peg_._921

116. 11-methyl-dodecanoyl-ACP:malonyl-[acyl-carrier-protein] C-acyltransferase (decarboxylating) (rxn05400_c), EC 2.3.1.0
   Malonyl-acyl-carrierprotein- + 11-methyl-dodecanoyl-ACP => CO2 + ACP + 13-methyl-3-oxo-tetra-decanoyl-ACP  (cytosol)
   Genes: 29397_._15_._peg_._927 and 29397_._15_._peg_._931

117. 13-methyl-3-oxo-tetra-decanoyl-ACP:NADP+ oxidoreductase (rxn05401_c), EC 1.1.1.0
   NADPH + H+ + 13-methyl-3-oxo-tetra-decanoyl-ACP => NADP + 13-methyl-3-hydroxy-tetra-decanoyl-ACP  (cytosol)

118. 13-methyl-3-hydroxy-tetra-decanoyl-ACP hydro-lyase (rxn05402_c), EC 4.2.1.0
   13-methyl-3-hydroxy-tetra-decanoyl-ACP => H2O + 13-methyl-trans-tetra-dec-2-enoyl-ACP  (cytosol)

119. 13-methyl-trans-tetra-dec-2-enoyl-ACP:NAD+ oxidoreductase (A-specific) (rxn05443_c), EC 1.3.1.0
   NADH + H+ + 13-methyl-trans-tetra-dec-2-enoyl-ACP => NAD + 13-methyl-tetra-decanoyl-ACP  (cytosol)
   Genes: 29397_._15_._peg_._921

120. 13-methyl-tetra-decanoyl-ACP:malonyl-[acyl-carrier-protein] C-acyltransferase (decarboxylating) (rxn05404_c), EC 2.3.1.0
   Malonyl-acyl-carrierprotein- + 13-methyl-tetra-decanoyl-ACP => CO2 + ACP + 15-methyl-3-oxo-hexa-decanoyl-ACP  (cytosol)
   Genes: 29397_._15_._peg_._927 and 29397_._15_._peg_._931

121. 15-methyl-3-oxo-hexa-decanoyl-ACP:NADP+ oxidoreductase (rxn05405_c), EC 1.1.1.0
   NADPH + H+ + 15-methyl-3-oxo-hexa-decanoyl-ACP => NADP + 15-methyl-3-hydroxy-hexa-decanoyl-ACP  (cytosol)

122. 15-methyl-3-hydroxy-hexa-decanoyl-ACP hydro-lyase (rxn05406_c), EC 4.2.1.0
   15-methyl-3-hydroxy-hexa-decanoyl-ACP => H2O + 15-methyl-trans-hexa-dec-2-enoyl-ACP  (cytosol)

123. 15-methyl-trans-hexa-dec-2-enoyl-ACP:NAD+ oxidoreductase (A-specific) (rxn05444_c), EC 1.3.1.0
   NADH + H+ + 15-methyl-trans-hexa-dec-2-enoyl-ACP => NAD + 15-methyl-hexa-decanoyl-ACP  (cytosol)
   Genes: 29397_._15_._peg_._921

124. 4-methyl-3-oxo-hexanoyl-ACP:NADP+ oxidoreductase (rxn05360_c), EC 1.1.1.0
   NADPH + H+ + 4-methyl-3-oxo-hexanoyl-ACP => NADP + 4-methyl-3-hydroxy-hexanoyl-ACP  (cytosol)

125. 4-methyl-3-hydroxy-hexanoyl-ACP hydro-lyase (rxn05361_c), EC 4.2.1.0
   4-methyl-3-hydroxy-hexanoyl-ACP => H2O + 4-methyl-trans-hex-2-enoyl-ACP  (cytosol)

126. 4-methyl-trans-hex-2-enoyl-ACP:NAD+ oxidoreductase (A-specific) (rxn05433_c), EC 1.3.1.0
   NADH + H+ + 4-methyl-trans-hex-2-enoyl-ACP => NAD + 4-methyl-hexanoyl-ACP  (cytosol)
   Genes: 29397_._15_._peg_._921

127. 4-methyl-hexanoyl-ACP:malonyl-[acyl-carrier-protein] C-acyltransferase (decarboxylating) (rxn05363_c), EC 2.3.1.0
   Malonyl-acyl-carrierprotein- + 4-methyl-hexanoyl-ACP => CO2 + ACP + 6-methyl-3-oxo-octanoyl-ACP  (cytosol)
   Genes: 29397_._15_._peg_._927 and 29397_._15_._peg_._931

128. 6-methyl-3-oxo-octanoyl-ACP:NADP+ oxidoreductase (rxn05364_c), EC 1.1.1.0
   NADPH + H+ + 6-methyl-3-oxo-octanoyl-ACP => NADP + 6-methyl-3-hydroxy-octanoyl-ACP  (cytosol)

129. 6-methyl-3-hydroxy-octanoyl-ACP hydro-lyase (rxn05365_c), EC 4.2.1.0
   6-methyl-3-hydroxy-octanoyl-ACP => H2O + 6-methyl-trans-oct-2-enoyl-ACP  (cytosol)

130. 6-methyl-trans-oct-2-enoyl-ACP:NAD+ oxidoreductase (A-specific) (rxn05434_c), EC 1.3.1.0
   NADH + H+ + 6-methyl-trans-oct-2-enoyl-ACP => NAD + 6-methyl-octanoyl-ACP  (cytosol)
   Genes: 29397_._15_._peg_._921

131. 6-methyl-octanoyl-ACP:malonyl-[acyl-carrier-protein] C-acyltransferase (decarboxylating) (rxn05367_c), EC 2.3.1.0
   Malonyl-acyl-carrierprotein- + 6-methyl-octanoyl-ACP => CO2 + ACP + 8-methyl-3-oxo-decanoyl-ACP  (cytosol)
   Genes: 29397_._15_._peg_._927 and 29397_._15_._peg_._931